Pathway: Bacterial secretion system - Alteromonas mediterranea U7
KEGG pathway amae03070
Organism: Alteromonas mediterranea U7 (Prokaryotes > Bacteria > other Gammaproteobacteria > Alteromonas)
Derived from the reference map by orthology, which does not show that the pathway is active here.
Class: Environmental Information Processing > Membrane transport

Genes
* I876_03270: outer membrane channel protein [K12340]
* I876_18870: general secretion pathway protein D [K02453]
* I876_18865: general secretion pathway protein C [K02452]
* I876_18880: general secretion pathway protein F [K02455]
* I876_18885: general secretion pathway protein G [K02456]
* I876_18890: general secretion pathway protein H [K02457]
* I876_18895: general secretion pathway protein I [K02458]
* I876_18900: general secretion pathway protein J [K02459]
* I876_18905: general secretion pathway protein [K02460]
* I876_18910: general secretion pathway protein L [K02461]
* I876_18915: general secretion pathway protein M [K02462]
* I876_18875: type II secretory pathway, ATPase PulE-like protein [K02454; EC 7.4.2.8]
* secD (I876_13470): preprotein translocase subunit SecD [K03072]
* I876_04120: bifunctional preprotein translocase subunit SecD/SecF [K12257]
* I876_13465: protein-export membrane protein SecF [K03074]
* I876_17900: preprotein translocase subunit SecE [K03073]
* I876_09025: protein-export membrane protein secG [K03075]
* secY (I876_17230): preprotein translocase subunit SecY [K03076]
* yajC (I876_13475): preprotein translocase subunit YajC [K03210]
* I876_19595: inner membrane protein [K03217]
* I876_14655: preprotein translocase subunit SecA [K03070; EC 7.4.2.8]
* I876_17675: signal recognition particle GTPase [K03110]
* I876_02605: preprotein translocase subunit SecB [K03071]
* I876_06285: signal recognition particle protein [K03106; EC 3.6.5.4]
* I876_02695: twin arginine translocase protein A [K03116]
* I876_02700: sec-independent translocase [K03117]
* I876_02705: Sec-independent periplasmic protein translocation protein TatC [K03118]
